Glutathione metabolism in Lacticaseibacillus rhamnosus
Subsystem of Lactobacillus rhamnosus strain Lrh5 (Tjmoutinho/Lactobacillus), a genome-scale metabolic model of Lacticaseibacillus rhamnosus. It holds 5 reactions and 6 genes.
The model file names no subsystems; reactions are grouped by the subsystem or pathway that their identifiers have in BiGG, VMH, KEGG or MetaCyc, so a group may be only a fragment of its pathway.

reaction | equation | compartment | EC | gene rule | PMID
rxn00650_c: L-cysteinylglycine dipeptidase | H2O + Cys-Gly ⇌ Glycine + L-Cysteine | cytosol | 3.4.11.1, 3.4.11.2, 3.4.11.23 | 47715_._154_._peg_._1495 or (47715_._154_._peg_._2242 or 47715_._154_._peg_._2446) | -
rxn00646_c: L-Glutamate:L-cysteine gamma-ligase (ADP-forming) | ATP + L-Glutamate + L-Cysteine → ADP + Phosphate + H+ + gamma-Glutamylcysteine | cytosol | 6.3.2.2 | 47715_._154_._peg_._1613 | -
rxn00350_c: glutathione gamma-glutamylaminopeptidase | L-Glutamate + Cys-Gly → H2O + GSH | cytosol | 2.3.2.2, 3.4.19.13 | - | -
rxn00205_c: Glutathione:hydrogen-peroxide oxidoreductase | H2O2 + 2 GSH → 2 H2O + Oxidized glutathione | cytosol | 1.11.1.9 | 47715_._154_._peg_._1741 or 47715_._154_._peg_._1741 | -
rxn06060_c: Thiosulfate:thiol sulfurtransferase | 2 GSH + H2S2O3 ⇌ H+ + Sulfite + Oxidized glutathione + H2S | cytosol | 2.8.1.3 | 47715_._154_._peg_._1161 | -